One subsystem of MegaModel for ASV00336;seqs=68229;samples=314 from 1 members (ModelSEED/MicrobiomeNotebooks), a genome-scale metabolic model of Blautia hydrogenotrophica DSM 10507: 46 reactions and 111 genes.
The model file names no subsystems; reactions are grouped by the subsystem or pathway that their identifiers have in BiGG, VMH, KEGG or MetaCyc, so a group may be only a fragment of its pathway.

1. Adenosylcobalamin transport via ABC system
   Adenosylcobalamin [extracellular space] + ATP [cytosol] + H2O [cytosol] → Adenosylcobalamin [cytosol] + ADP [cytosol] + H+ [cytosol] + phosphate [cytosol]
   Genes: 476272.5.1146_54.peg

2. arbutin transport via PEP:Pyr PTS
   Arbutin [extracellular space] + Phosphoenolpyruvate [cytosol] → Arbutin 6-phosphate [cytosol] + Pyruvate [cytosol]
   Genes: (476272.5.peg.1048 and 476272.5.peg.151 and 476272.5.peg.3295) or (476272.5.peg.1048 and 476272.5.peg.3097 and 476272.5.peg.3295) or (476272.5.peg.1048 and 476272.5.peg.3295 and 476272.5.peg.485)

3. L-arabinose transport via ABC system, EC 3.6.3.17
   L-arabinose [extracellular space] + ATP [cytosol] + H2O [cytosol] → ADP [cytosol] + L-arabinose [cytosol] + H+ [cytosol] + phosphate [cytosol]
   Genes: 476272.5.peg.2007 or 476272.5.peg.238 or 476272.5.peg.933

4. Cob(II)alamin transport via ABC system
   Cob(II)alamin [extracellular space] + ATP [cytosol] + H2O [cytosol] → Cob(II)alamin [cytosol] + ADP [cytosol] + H+ [cytosol] + phosphate [cytosol]
   Genes: 476272.5.peg.1145

5. cadmium transport out via ABC system, EC 3.6.3.3, 3.6.3.46
   Cadmium [cytosol] + ATP [cytosol] + H2O [cytosol] → Cadmium [extracellular space] + ADP [cytosol] + H+ [cytosol] + phosphate [cytosol]
   Genes: 476272.5.peg.1904 or 476272.5.peg.2230 or 476272.5.peg.2460 or 476272.5.peg.458

6. Cellobiose transport via ATP transporter
   cellobiose [extracellular space] + ATP [cytosol] + H2O [cytosol] → ADP [cytosol] + cellobiose [cytosol] + H+ [cytosol] + phosphate [cytosol]

7. cobalt transport in/out via permease (no H+)
   Co2+ [cytosol] ⇌ Co2+ [extracellular space]
   Genes: 476272.5.peg.743

8. iron (II) transport via ABC system
   ATP [cytosol] + Fe2+ [extracellular space] + H2O [cytosol] → Fe2+ [cytosol] + ADP [cytosol] + H+ [cytosol] + phosphate [cytosol]
   Genes: 476272.5.peg.225 or 476272.5.peg.376 or 476272.5.peg.995

9. iron (III) transport via ABC system, EC 3.6.3.30
   ATP [cytosol] + Fe3+ [extracellular space] + H2O [cytosol] → Fe3+ [cytosol] + ADP [cytosol] + H+ [cytosol] + phosphate [cytosol]

10. D-fructose transport via PEP:Pyr PTS
   D-Fructose [extracellular space] + Phosphoenolpyruvate [cytosol] → D-Fructose 1-phosphate [cytosol] + Pyruvate [cytosol]
   Genes: (476272.5.peg.1048 and 476272.5.peg.151 and 476272.5.peg.938) or (476272.5.peg.1048 and 476272.5.peg.3097 and 476272.5.peg.938) or (476272.5.peg.1048 and 476272.5.peg.485 and 476272.5.peg.938)

11. Galactitol transport via PEP:Pyr PTS
   galactitol [extracellular space] + Phosphoenolpyruvate [cytosol] → Galactitol 1-phosphate [cytosol] + Pyruvate [cytosol]
   Genes: (476272.5.peg.1048 and 476272.5.peg.151 and 476272.5.peg.3094 and 476272.5.peg.3096) or (476272.5.peg.1048 and 476272.5.peg.3094 and 476272.5.peg.3096 and 476272.5.peg.3097) or (476272.5.peg.1048 and 476272.5.peg.3094 and 476272.5.peg.3096 and 476272.5.peg.485)

12. D-galactose transport via ABC system, EC 3.6.3.17
   ATP [cytosol] + D-Galactose [extracellular space] + H2O [cytosol] → ADP [cytosol] + D-Galactose [cytosol] + H+ [cytosol] + phosphate [cytosol]
   Genes: 476272.5.peg.2875

13. D-glucose transport via ABC system, EC 3.6.3.17
   ATP [cytosol] + D-glucose [extracellular space] + H2O [cytosol] → ADP [cytosol] + D-glucose [cytosol] + H+ [cytosol] + phosphate [cytosol]
   Genes: 476272.5.peg.238 or 476272.5.peg.933

14. L-glutamate transport via proton symport, reversible
   L-glutamate [extracellular space] + H+ [extracellular space] ⇌ L-glutamate [cytosol] + H+ [cytosol]
   Genes: 476272.5.peg.1707 or 476272.5.peg.1890 or 476272.5.peg.850

15. Glycine betaine transport via ABC system
   ATP [cytosol] + glycine betaine [extracellular space] + H2O [cytosol] → glycine betaine [cytosol] + ADP [cytosol] + H+ [cytosol] + phosphate [cytosol]
   Genes: 476272.5.peg.2780 and 476272.5.peg.2781 and 476272.5.peg.2782

16. Gly-Cys ABC transporter
   ATP [cytosol] + Gly-Cys [extracellular space] + H2O [cytosol] → ADP [cytosol] + Gly-Cys [cytosol] + H+ [cytosol] + phosphate [cytosol]
   Genes: 476272.5.peg.1155 or 476272.5.peg.1702 or (476272.5.peg.1909 and 476272.5.peg.1912 and 476272.5.peg.1913) or (476272.5.peg.412 and 476272.5.peg.413) or 476272.5.peg.422

17. Glycyl-L-tyrosine transport via ABC system
   ATP [cytosol] + Glycyl-L-tyrosine [extracellular space] + H2O [cytosol] → ADP [cytosol] + Glycyl-L-tyrosine [cytosol] + H+ [cytosol] + phosphate [cytosol]
   Genes: 476272.5.peg.1155 or 476272.5.peg.1702 or (476272.5.peg.1909 and 476272.5.peg.1912 and 476272.5.peg.1913) or (476272.5.peg.412 and 476272.5.peg.413) or 476272.5.peg.422

18. hydrogen transport
   Hydrogen [cytosol] ⇌ Hydrogen [extracellular space]

19. hydroxyphenylacetate transport in via proton symporter
   4-hydroxyphenylacetate [extracellular space] + H+ [extracellular space] ⇌ 4-hydroxyphenylacetate [cytosol] + H+ [cytosol]

20. L-isoleucine transport via ABC system
   ATP [cytosol] + H2O [cytosol] + L-isoleucine [extracellular space] → ADP [cytosol] + H+ [cytosol] + L-isoleucine [cytosol] + phosphate [cytosol]
   Genes: 476272.5.1491_22.peg or 476272.5.1493_23.peg or 476272.5.1494_26.peg or 476272.5.1495_24.peg or 476272.5.1722_22.peg or 476272.5.1723_23.peg or 476272.5.329_22.peg or 476272.5.330_23.peg or 476272.5.331_26.peg or 476272.5.332_25.peg or 476272.5.333_24.peg

21. L-isoleucine reversible transport via proton symport
   H+ [extracellular space] + L-isoleucine [extracellular space] ⇌ H+ [cytosol] + L-isoleucine [cytosol]
   Genes: 476272.5.peg.2466 or 476272.5.peg.2734 or 476272.5.peg.29 or (476272.5.peg.308 and 476272.5.peg.309)

22. lactose transport via ABC system (import)
   ATP [cytosol] + H2O [cytosol] + Lactose [extracellular space] → ADP [cytosol] + H+ [cytosol] + Lactose [cytosol] + phosphate [cytosol]

23. L-leucine transport via ABC system
   ATP [cytosol] + H2O [cytosol] + L-leucine [extracellular space] → ADP [cytosol] + H+ [cytosol] + L-leucine [cytosol] + phosphate [cytosol]
   Genes: 476272.5.1491_22.peg or 476272.5.1493_23.peg or 476272.5.1494_26.peg or 476272.5.1495_24.peg or 476272.5.1722_22.peg or 476272.5.1723_23.peg or 476272.5.329_22.peg or 476272.5.330_23.peg or 476272.5.331_26.peg or 476272.5.332_25.peg or 476272.5.333_24.peg

24. L-leucine reversible transport via proton symport
   H+ [extracellular space] + L-leucine [extracellular space] ⇌ H+ [cytosol] + L-leucine [cytosol]
   Genes: 476272.5.peg.2466 or 476272.5.peg.2734 or 476272.5.peg.29 or (476272.5.peg.308 and 476272.5.peg.309)

25. maltohexaose transport via ABC system
   ATP [cytosol] + H2O [cytosol] + Maltohexaose [extracellular space] → ADP [cytosol] + H+ [cytosol] + Maltohexaose [cytosol] + phosphate [cytosol]
   Genes: 476272.5.peg.1846 and 476272.5.peg.1847 and 476272.5.peg.1848

26. Maltotriose transport via ABC system, EC 3.6.3
   ATP [cytosol] + H2O [cytosol] + maltotriose [extracellular space] → ADP [cytosol] + H+ [cytosol] + maltotriose [cytosol] + phosphate [cytosol]
   Genes: 476272.5.peg.1846 and 476272.5.peg.1847 and 476272.5.peg.1848

27. maltose transport via ABC system, EC 3.6.3.19
   ATP [cytosol] + H2O [cytosol] + Maltose [extracellular space] → ADP [cytosol] + H+ [cytosol] + Maltose [cytosol] + phosphate [cytosol]
   Genes: (476272.5.peg.1846 and 476272.5.peg.1847 and 476272.5.peg.1848) or 476272.5.peg.238 or 476272.5.peg.933

28. D-mannose transport via PEP:Pyr PTS
   D-Mannose [extracellular space] + Phosphoenolpyruvate [cytosol] → D-Mannose 6-phosphate [cytosol] + Pyruvate [cytosol]
   Genes: (476272.5.peg.1048 and 476272.5.peg.151 and 476272.5.peg.2453 and 476272.5.peg.2454) or (476272.5.peg.1048 and 476272.5.peg.151 and 476272.5.peg.2992 and 476272.5.peg.2993) or (476272.5.peg.1048 and 476272.5.peg.2453 and 476272.5.peg.3097) or (476272.5.peg.1048 and 476272.5.peg.2453 and 476272.5.peg.485) or (476272.5.peg.1048 and 476272.5.peg.2993 and 476272.5.peg.3097) or (476272.5.peg.1048 and 476272.5.peg.2993 and 476272.5.peg.485)

29. manganese transport in via proton symport
   H+ [extracellular space] + Mn2+ [extracellular space] → Mn2+ [cytosol] + H+ [cytosol]
   Genes: 476272.5.peg.1927

30. phosphate transport via ABC system, EC 3.6.3.27
   ATP [cytosol] + H2O [cytosol] + phosphate [extracellular space] → ADP [cytosol] + H+ [cytosol] + 2 phosphate [cytosol]
   Genes: 476272.5.peg.3043 and 476272.5.peg.3044 and 476272.5.peg.3045 and 476272.5.peg.3046

31. L-proline transport via ABC system
   ATP [cytosol] + H2O [cytosol] + L-proline [extracellular space] → ADP [cytosol] + H+ [cytosol] + phosphate [cytosol] + L-proline [cytosol]
   Genes: 476272.5.peg.2780 and 476272.5.peg.2781 and 476272.5.peg.2782

32. Putrescine-ABC transport, EC 3.6.3.31
   ATP [cytosol] + H2O [cytosol] + Putrescine [extracellular space] → ADP [cytosol] + H+ [cytosol] + phosphate [cytosol] + Putrescine [cytosol]
   Genes: (476272.5.peg.1353 and 476272.5.peg.1354 and 476272.5.peg.1355 and 476272.5.peg.1356) or (476272.5.peg.486 and 476272.5.peg.487 and 476272.5.peg.488 and 476272.5.peg.489)

33. D-ribose transport via ABC system, EC 3.6.3.17
   ATP [cytosol] + H2O [cytosol] + D-ribose [extracellular space] → ADP [cytosol] + H+ [cytosol] + phosphate [cytosol] + D-ribose [cytosol]
   Genes: (476272.5.peg.10 and 476272.5.peg.1472 and 476272.5.peg.1473 and 476272.5.peg.2876) or (476272.5.peg.1094 and 476272.5.peg.1097) or (476272.5.peg.1119 and 476272.5.peg.1120 and 476272.5.peg.1121) or (476272.5.peg.1759 and 476272.5.peg.1760) or (476272.5.peg.1870 and 476272.5.peg.1872 and 476272.5.peg.1873 and 476272.5.peg.1874) or (476272.5.peg.2598 and 476272.5.peg.2599) or (476272.5.peg.3 and 476272.5.peg.4) or (476272.5.peg.3207 and 476272.5.peg.3209 and 476272.5.peg.3210) or (476272.5.peg.3259 and 476272.5.peg.3260 and 476272.5.peg.3261) or (476272.5.peg.468 and 476272.5.peg.469) or (476272.5.peg.573 and 476272.5.peg.574 and 476272.5.peg.575) or (476272.5.peg.794 and 476272.5.peg.795 and 476272.5.peg.796)

34. salicin transport via PEP:Pyr PTS
   Phosphoenolpyruvate [cytosol] + Salicin [extracellular space] → Pyruvate [cytosol] + Salicin 6-phosphate [cytosol]
   Genes: (476272.5.peg.1048 and 476272.5.peg.151 and 476272.5.peg.3295) or (476272.5.peg.1048 and 476272.5.peg.3097 and 476272.5.peg.3295) or (476272.5.peg.1048 and 476272.5.peg.3295 and 476272.5.peg.485)

35. sulfate transport in via proton symport
   H+ [extracellular space] + sulfate [extracellular space] ⇌ H+ [cytosol] + sulfate [cytosol]

36. spermidine transport via ABC system, EC 3.6.3.31
   ATP [cytosol] + H2O [cytosol] + Spermidine [extracellular space] → Spermidine [cytosol] + ADP [cytosol] + H+ [cytosol] + phosphate [cytosol]
   Genes: (476272.5.peg.1353 and 476272.5.peg.1354 and 476272.5.peg.1355 and 476272.5.peg.1356) or (476272.5.peg.486 and 476272.5.peg.487 and 476272.5.peg.488 and 476272.5.peg.489)

37. taurine transport via ABC system, EC 3.6.3.36
   ATP [cytosol] + H2O [cytosol] + Taurine [extracellular space] → Taurine [cytosol] + ADP [cytosol] + H+ [cytosol] + phosphate [cytosol]
   Genes: 476272.5.peg.2644

38. thiamine transport via ABC system
   ATP [cytosol] + H2O [cytosol] + Thiamin [extracellular space] → Thiamin [cytosol] + ADP [cytosol] + H+ [cytosol] + phosphate [cytosol]
   Genes: 476272.5.3147_25.peg or 476272.5.3148_43.peg or 476272.5.3149_24.peg or 476272.5.366_25.peg

39. trehalose transport via PEP:Pyr PTS, EC 2.7.1.69
   Phosphoenolpyruvate [cytosol] + Trehalose [extracellular space] → Pyruvate [cytosol] + alpha,alpha-Trehalose 6-phosphate [cytosol]
   Genes: (476272.5.peg.1046 and 476272.5.peg.1048 and 476272.5.peg.151) or (476272.5.peg.1046 and 476272.5.peg.1048 and 476272.5.peg.3097) or (476272.5.peg.1046 and 476272.5.peg.1048 and 476272.5.peg.485)

40. L-valine transport via ABC system
   ATP [cytosol] + H2O [cytosol] + L-valine [extracellular space] → ADP [cytosol] + H+ [cytosol] + phosphate [cytosol] + L-valine [cytosol]
   Genes: 476272.5.1491_22.peg or 476272.5.1493_23.peg or 476272.5.1494_26.peg or 476272.5.1495_24.peg or 476272.5.1722_22.peg or 476272.5.1723_23.peg or 476272.5.329_22.peg or 476272.5.330_23.peg or 476272.5.331_26.peg or 476272.5.332_25.peg or 476272.5.333_24.peg

41. L-valine reversible transport via proton symport
   H+ [extracellular space] + L-valine [extracellular space] ⇌ H+ [cytosol] + L-valine [cytosol]
   Genes: 476272.5.peg.2466 or 476272.5.peg.2734 or 476272.5.peg.29 or (476272.5.peg.308 and 476272.5.peg.309)

42. zinc transport via ABC system, EC 3.6.3.5
   ATP [cytosol] + H2O [cytosol] + Zinc [extracellular space] → Zinc [cytosol] + ADP [cytosol] + H+ [cytosol] + phosphate [cytosol]

43. Copper transport via ABC system, EC 3.6.3.4
   Cu2+ [extracellular space] + ATP [cytosol] + H2O [cytosol] → Cu2+ [cytosol] + ADP [cytosol] + H+ [cytosol] + phosphate [cytosol]
   Genes: 476272.5.peg.1904 or 476272.5.peg.2230 or 476272.5.peg.2460 or 476272.5.peg.458

44. Copper export via ATPase, EC 3.6.3, 3.6.3.4
   ATP [cytosol] + Cu2+ [cytosol] + H2O [cytosol] → ADP [cytosol] + Cu2+ [extracellular space] + H+ [cytosol] + phosphate [cytosol]
   Genes: 476272.5.peg.1904 or 476272.5.peg.2230 or 476272.5.peg.2460 or 476272.5.peg.458

45. magnesium transport via ABC system, EC 3.6.3.2
   ATP [cytosol] + H2O [cytosol] + magnesium [extracellular space] → magnesium [cytosol] + ADP [cytosol] + H+ [cytosol] + phosphate [cytosol]

46. magnesium transport in/out via permease (no H+)
   magnesium [cytosol] ⇌ magnesium [extracellular space]
   Genes: 476272.5.peg.743

Subsystem: Transport